Cardiolipin Biosynthesis CL(i-13:0/a-25:0/a-17:0/a-25:0) (SMP0056619, PW057537)

Organism: Homo sapiens
Category: Disease

Description:
Cardiolipin (CL) is an important component of the inner mitochondrial membrane where it constitutes about 20% of the total lipid composition. It is essential for the optimal function of numerous enzymes that are involved in mitochondrial energy metabolism. (Wikipedia) Cardiolipin biosynthesis occurs mainly in the mitochondria, but there also exists an alternative synthesis route for CDP-diacylglycerol that takes place in the endoplasmic reticulum. This second route may supplement this pathway. All membrane-localized enzymes are coloured dark green in the image. First, dihydroxyacetone phosphate (or glycerone phosphate) from glycolysis is used by the cytosolic enzyme glycerol-3-phosphate dehydrogenase [NAD(+)] to synthesize sn-glycerol 3-phosphate. Second, the mitochondrial outer membrane enzyme glycerol-3-phosphate acyltransferase esterifies an acyl-group to the sn-1 position of sn-glycerol 3-phosphate to form 1-acyl-sn-glycerol 3-phosphate (lysophosphatidic acid or LPA). Third, the enzyme 1-acyl-sn-glycerol-3-phosphate acyltransferase converts LPA into phosphatidic acid (PA or 1,2-diacyl-sn-glycerol 3-phosphate) by esterifying an acyl-group to the sn-2 position of the glycerol backbone. PA is then transferred to the inner mitochondrial membrane to continue cardiolipin synthesis. Fourth, magnesium-dependent phosphatidate cytidylyltransferase catalyzes the conversion of PA into CDP-diacylglycerol. Fifth, CDP-diacylglycerol--glycerol-3-phosphate 3-phosphatidyltransferase synthesizes phosphatidylglycerophosphate (PGP). Sixth, phosphatidylglycerophosphatase and protein-tyrosine phosphatase dephosphorylates PGP to form phosphatidylglycerol (PG). Last, cardiolipin synthase catalyzes the synthesis of cardiolipin by transferring a phosphatidyl group from a second CDP-diacylglycerol to PG. It requires a divalent metal cation cofactor. Newly synthesized cardiolipins undergo remodeling, a process carried out by the enzyme tafazzin. A mutated tafazzin gene disrupts this post-synthetic remodeling and causes Barth syndrome (BTHS), an X-linked human disease (PMID: 16973164). BTHS patients seem to lack acyl specificity and consequently, many potential cardiolipin species can exist (PMID: 16226238).

Reactions and transport:
1. NADH + Dihydroxyacetone phosphate + Hydrogen Ion => NAD + Glycerol 3-phosphate; enzyme: Glycerol-3-phosphate dehydrogenase [NAD(+)], cytoplasmic (GPD1)
2. Isotridecanoyl-CoA + Glycerol 3-phosphate => Coenzyme A + LPA(i-13:0/0:0); enzyme: Glycerol-3-phosphate acyltransferase 1, mitochondrial (GPAM)
3. LPA(i-13:0/0:0) + Anteisopentacosanoyl-CoA => Coenzyme A + PA(i-13:0/a-25:0); enzyme: 1-acyl-sn-glycerol-3-phosphate acyltransferase epsilon (AGPAT5)
4. Cytidine triphosphate + PA(i-13:0/a-25:0) => CDP-DG(i-13:0/a-25:0) + Pyrophosphate; enzyme: Phosphatidate cytidylyltransferase 2 (CDS2); EC 2.7.7.41
5. CDP-DG(i-13:0/a-25:0) + Glycerol 3-phosphate => Cytidine monophosphate + PGP(i-13:0/a-25:0); enzyme: CDP-diacylglycerol--glycerol-3-phosphate 3-phosphatidyltransferase, mitochondrial (PGS1); EC 2.7.8.5
6. Water + PGP(i-13:0/a-25:0) => PG(i-13:0/a-25:0) + Phosphate; enzyme: Phosphatidylglycerophosphatase and protein-tyrosine phosphatase 1 (PTPMT1)
7. CDP-DG(a-17:0/a-25:0) + PG(i-13:0/a-25:0) => Cytidine monophosphate + CL(i-13:0/a-25:0/a-17:0/a-25:0); enzyme: Cardiolipin synthase (CRLS1)

Linked pathways:
Glycolysis via Dihydroxyacetone phosphate

Proteins:
Phosphatidate cytidylyltransferase 2 (CDS2, O95674); Cardiolipin synthase (CRLS1, Q9UJA2); CDP-diacylglycerol--glycerol-3-phosphate 3-phosphatidyltransferase, mitochondrial (PGS1, Q32NB8); Glycerol-3-phosphate acyltransferase 1, mitochondrial (GPAM, Q9HCL2); Glycerol-3-phosphate dehydrogenase [NAD(+)], cytoplasmic (GPD1, P21695); Phosphatidylglycerophosphatase and protein-tyrosine phosphatase 1 (PTPMT1, Q8WUK0); 1-acyl-sn-glycerol-3-phosphate acyltransferase epsilon (AGPAT5, Q9NUQ2)

Metabolites:
Anteisopentacosanoyl-CoA; CDP-DG(a-17:0/a-25:0); CDP-DG(i-13:0/a-25:0); CL(i-13:0/a-25:0/a-17:0/a-25:0); Coenzyme A; Cytidine monophosphate; Cytidine triphosphate; Dihydroxyacetone phosphate; Glycerol 3-phosphate; Hydrogen Ion; Isotridecanoyl-CoA; LPA(i-13:0/0:0); NAD; NADH; PA(i-13:0/a-25:0); PG(i-13:0/a-25:0); PGP(i-13:0/a-25:0); Phosphate; Pyrophosphate; Water

References:
PMID 16678169, PMID 21173190, PMID 22409430, PMID 18238778, PMID 16460752, PMID 24549054, PMID 7772607, PMID 14702039, PMID 17974005